AGORA2 Staphylococcus aureus subsp aureus CIGC340D: Heme synthesis
Organism: Staphylococcus aureus subsp aureus CIGC340D
10 reactions and 10 genes.

1. glutamate-1-semialdehyde aminotransferase (G1SAT), EC 5.4.3.8
   L-Glutamate 1-semialdehyde ⇌ 5-Amino-4-oxopentanoate  (cytosol)
   Genes: DH43_RS14075 or DH43_RS15410

2. Porphobilinogen Synthase (PPBNGS), EC 4.2.1.24
   2 5-Amino-4-oxopentanoate → 2 H2O + H+ + Porphobilinogen  (cytosol)
   Genes: DH43_RS14080

3. Hydroxymethylbilane Synthase (HMBS), EC 2.5.1.61, 4.3.1.8
   H2O + 4 Porphobilinogen → Hydroxymethylbilane + 4 Ammonium  (cytosol)
   Genes: DH43_RS14090

4. Uroporphyrinogen-Iii Synthase (UPP3S), EC 4.2.1.75
   Hydroxymethylbilane → H2O + Uroporphyrinogen III  (cytosol)
   Genes: DH43_RS14085

5. Uroporphyrinogen Decarboxylase (Uroporphyrinogen Iii) (UPPDC1), EC 4.1.1.37
   4 H+ + Uroporphyrinogen III → 4 CO2 + Coproporphyrinogen III  (cytosol)
   Genes: DH43_RS14885

6. Coproporphyrinogen Oxidase (O2 Required) (CPPPGO), EC 1.3.3.3
   Coproporphyrinogen III + 2 H+ + O2 → 2 CO2 + 2 H2O + Protoporphyrinogen IX  (cytosol)
   Genes: DH43_RS13710

7. protoporphyrin hydrolase (PPPH), EC 1.3.3.4
   3 O2 + 2 Protoporphyrinogen IX → 6 H2O + 2 Protoporphyrin  (cytosol)
   Genes: DH43_RS14875

8. Ferrochelatase, Cytosol (FCLTc)
   Fe2+ + Protoporphyrin → 2 H+ + Protoheme  (cytosol)
   Genes: DH43_RS14880

9. Heme O synthase (HEMEOS), EC 2.5.1.-
   Farnesyl diphosphate + H2O + Protoheme → Heme O + Diphosphate  (cytosol)
   Genes: DH43_RS11405

10. uroporphyrinogen decarboxylase (uroporphyrinogen I) (UPPDC2b), EC 4.1.1.37
   UroporphyrinogenI + 4 H+ → 4 CO2 + Coproporphyrinogen I  (cytosol)
   Genes: DH43_RS14885

Genes: DH43_RS13710, DH43_RS14880, DH43_RS14075, DH43_RS15410, DH43_RS11405, DH43_RS14090, DH43_RS14080, DH43_RS14875, DH43_RS14085, DH43_RS14885